# RNA polymerase - Mycoplasmoides pneumoniae M129-B7
KEGG pathway mpb03020
Organism: Mycoplasmoides pneumoniae M129-B7 (Prokaryotes > Bacteria > Mycoplasmatota > Mycoplasmoides)
Derived from the reference map by orthology, which does not show that the pathway is active here.
Class: Genetic Information Processing > Transcription

[Genes]
C985_0191: DNA-directed RNA polymerase subunit alpha [K03040; EC 2.7.7.6]
C985_0521: DNA-directed RNA polymerase subunit beta [K03043; EC 2.7.7.6]
C985_0520: DNA-directed RNA polymerase subunit beta' [K03046; EC 2.7.7.6]
C985_0026: DNA-directed RNA polymerase subunit delta [K03048]
